Pathway: Microbial metabolism in diverse environments - Kosakonia oryzae (part 1 of 2)
KEGG pathway kor01120
Organism: Kosakonia oryzae (Prokaryotes > Bacteria > Enterobacteria > Kosakonia)
Derived from the reference map by orthology, which does not show that the pathway is active here.
Class: Pathway map

## Pentose phosphate pathway (Pentose phosphate cycle) (module M00004, complete in this genome)
Step 1: beta-D-Glucose 6-phosphate <=> D-Glucono-1,5-lactone 6-phosphate. beta-D-Glucose 6-phosphate + NADP+ <=> D-Glucono-1,5-lactone 6-phosphate + NADPH + H+ (R02736, EC 1.1.1.363, 1.1.1.49). Catalysed by glucose-6-phosphate 1-dehydrogenase: zwf (AWR26_10360). Alternatively: beta-D-Glucose 6-phosphate + NAD+ <=> D-Glucono-1,5-lactone 6-phosphate + NADH + H+ (R10907, EC 1.1.1.363). Catalysed by glucose-6-phosphate 1-dehydrogenase: zwf.
Step 2: D-Glucono-1,5-lactone 6-phosphate <=> 6-Phospho-D-gluconate. D-Glucono-1,5-lactone 6-phosphate + H2O <=> 6-Phospho-D-gluconate (R02035, EC 3.1.1.31). Catalysed by 6-phosphogluconolactonase: pgl (AWR26_17360), AWR26_22510.
Step 3: 6-Phospho-D-gluconate <=> D-Ribulose 5-phosphate. 6-Phospho-D-gluconate + NADP+ <=> D-Ribulose 5-phosphate + CO2 + NADPH + H+ (R01528, EC 1.1.1.44). Catalysed by 6-phosphogluconate dehydrogenase: gndA (AWR26_09035). Alternatively: 6-Phospho-D-gluconate + NAD+ <=> D-Ribulose 5-phosphate + CO2 + NADH + H+ (R10221, EC 1.1.1.343). Catalysed by 6-phosphogluconate dehydrogenase: gndA.
Step 4: D-Ribulose 5-phosphate <=> D-Xylulose 5-phosphate (R01529, EC 5.1.3.1). Catalysed by ribulose-phosphate 3-epimerase: rpe (AWR26_01830).
Step 5: From the product of step 3: D-Ribulose 5-phosphate <=> D-Ribose 5-phosphate. D-Ribose 5-phosphate <=> D-Ribulose 5-phosphate (R01056, EC 5.3.1.6). Catalysed by ribose 5-phosphate isomerase A: rpiA (AWR26_04060); ribose 5-phosphate isomerase B: rpiB (AWR26_23280).
Step 6: D-Ribose 5-phosphate + D-Xylulose 5-phosphate <=> Sedoheptulose 7-phosphate + D-Glyceraldehyde 3-phosphate. Sedoheptulose 7-phosphate + D-Glyceraldehyde 3-phosphate <=> D-Ribose 5-phosphate + D-Xylulose 5-phosphate (R01641, EC 2.2.1.1). Catalysed by transketolase: tkt (AWR26_04010), tkt (AWR26_07110), AWR26_08020, AWR26_08025, AWR26_18380, AWR26_18385.
Step 7: Sedoheptulose 7-phosphate + D-Glyceraldehyde 3-phosphate <=> D-Erythrose 4-phosphate + D-Fructose 6-phosphate (R08575, EC 2.2.1.2). Catalysed by transaldolase: tal (AWR26_07115), tal (AWR26_21355).
Step 8: D-Erythrose 4-phosphate + D-Xylulose 5-phosphate <=> D-Fructose 6-phosphate + D-Glyceraldehyde 3-phosphate. D-Fructose 6-phosphate + D-Glyceraldehyde 3-phosphate <=> D-Erythrose 4-phosphate + D-Xylulose 5-phosphate (R01067, EC 2.2.1.1). Catalysed by transketolase: tkt, AWR26_08020, AWR26_08025, AWR26_18380, AWR26_18385.
Step 9: D-Fructose 6-phosphate <=> alpha-D-Glucose 6-phosphate. alpha-D-Glucose 6-phosphate <=> D-Fructose 6-phosphate (R13199, EC 5.3.1.9). Catalysed by glucose-6-phosphate isomerase: pgi (AWR26_23805).
Step 10: alpha-D-Glucose 6-phosphate <=> beta-D-Glucose 6-phosphate (R02739, EC 5.1.3.15, 5.3.1.9). Catalysed by glucose-6-phosphate 1-epimerase: AWR26_14965; glucose-6-phosphate isomerase: pgi.

## Galacturonate degradation, bacteria, galacturonate => pyruvate + glyceraldehyde-3P (module M00631, complete in this genome)
Step 1: D-Galacturonate <=> D-Tagaturonate (R01983, EC 5.3.1.12). Catalysed by glucuronate isomerase: uxaC (AWR26_02990).
Step 2: D-Tagaturonate <=> D-Altronate. D-Altronate + NAD+ <=> D-Tagaturonate + NADH + H+ (R02555, EC 1.1.1.58). Catalysed by tagaturonate reductase: AWR26_13410.
Step 3: D-Altronate <=> 2-Dehydro-3-deoxy-D-gluconate. D-Altronate <=> 2-Dehydro-3-deoxy-D-gluconate + H2O (R01540, EC 4.2.1.7). Catalysed by altronate hydrolase: AWR26_02995.
Step 4: 2-Dehydro-3-deoxy-D-gluconate <=> 2-Dehydro-3-deoxy-6-phospho-D-gluconate. ATP + 2-Dehydro-3-deoxy-D-gluconate <=> ADP + 2-Dehydro-3-deoxy-6-phospho-D-gluconate (R01541, EC 2.7.1.45). Catalysed by 2-dehydro-3-deoxygluconokinase: AWR26_00840, AWR26_01030.
Step 5: 2-Dehydro-3-deoxy-6-phospho-D-gluconate <=> Pyruvate + D-Glyceraldehyde 3-phosphate. 2-Dehydro-3-deoxy-6-phospho-D-gluconate <=> D-Glyceraldehyde 3-phosphate + Pyruvate (R05605, EC 4.1.2.14). Catalysed by 2-dehydro-3-deoxyphosphogluconate aldolase / (4S)-4-hydroxy-2-oxoglutarate aldolase: kdgA (AWR26_10370).

## Assimilatory sulfate reduction, sulfate => H2S (module M00176, complete in this genome)
Step 1: Sulfate <=> Adenylyl sulfate. ATP + Sulfate <=> Diphosphate + Adenylyl sulfate (R00529, EC 2.7.7.4). Catalysed by sulfate adenylyltransferase subunit 1: cysN (AWR26_04745); sulfate adenylyltransferase subunit 2: cysD (AWR26_04740).
Step 2: Adenylyl sulfate <=> 3'-Phosphoadenylyl sulfate. ATP + Adenylyl sulfate <=> ADP + 3'-Phosphoadenylyl sulfate (R00509, EC 2.7.1.25). Catalysed by adenylylsulfate kinase: cysC (AWR26_04750).
Step 3: 3'-Phosphoadenylyl sulfate <=> Sulfite. Thioredoxin + 3'-Phosphoadenylyl sulfate <=> Thioredoxin disulfide + Sulfite + Adenosine 3',5'-bisphosphate (R02021, EC 1.8.4.8). Catalysed by phosphoadenosine phosphosulfate reductase: cysH (AWR26_20295).
Step 4: Sulfite <=> Hydrogen sulfide. Hydrogen sulfide + 3 NADP+ + 3 H2O <=> Sulfite + 3 NADPH + 3 H+ (R00858, EC 1.8.1.2). Catalysed by sulfite reductase (NADPH) flavoprotein alpha-component: AWR26_05215, cysJ (AWR26_20305); sulfite reductase (NADPH) hemoprotein beta-component: cysI (AWR26_20300).

## Dissimilatory nitrate reduction, nitrate => ammonia (module M00530, complete in this genome)
Step 1: Nitrate <=> Nitrite. Nitrite + Acceptor + H2O <=> Nitrate + Reduced acceptor (R00798, EC 1.7.99.-). Catalysed by nitrate reductase / nitrite oxidoreductase, alpha subunit: AWR26_11625; nitrate reductase / nitrite oxidoreductase, beta subunit: narH (AWR26_11630); nitrate reductase gamma subunit: narI (AWR26_11640). Alternatively: Nitrate + Hydroquinone <=> Nitrite + Quinone + H2O (R09497, EC 1.7.5.1). Catalysed by nitrate reductase / nitrite oxidoreductase, alpha subunit: AWR26_11625; nitrate reductase / nitrite oxidoreductase, beta subunit: narH; nitrate reductase gamma subunit: narI.
Step 2: Nitrite <=> Ammonia. Ammonia + 3 NAD+ + 2 H2O <=> Nitrite + 3 NADH + 3 H+ (R00787, EC 1.7.1.15, 1.7.1.4). Catalysed by nitrite reductase [NAD(P)H]: nirD (AWR26_05210); nitrite reductase (NADH) large subunit: AWR26_01855; nitrite reductase (NADH) small subunit: nirD (AWR26_01850).

## Phosphate acetyltransferase-acetate kinase pathway, acetyl-CoA => acetate (module M00579, complete in this genome)
Step 1: Acetyl-CoA <=> Acetyl phosphate. Acetyl-CoA + Orthophosphate <=> CoA + Acetyl phosphate (R00230, EC 2.3.1.8). Catalysed by phosphate acetyltransferase: pta (AWR26_08030).
Step 2: Acetyl phosphate <=> Acetate. ATP + Acetate <=> ADP + Acetyl phosphate (R00315, EC 2.7.2.1). Catalysed by acetate kinase: ackA (AWR26_08035).

## CAM (Crassulacean acid metabolism), dark (module M00168, complete in this genome)
Step 1: Phosphoenolpyruvate + CO2 <=> Oxaloacetate. Orthophosphate + Oxaloacetate <=> H2O + Phosphoenolpyruvate + CO2 (R00345, EC 4.1.1.31). Catalysed by phosphoenolpyruvate carboxylase: ppc (AWR26_25565).
Step 2: Oxaloacetate <=> (S)-Malate. (S)-Malate + NAD+ <=> Oxaloacetate + NADH + H+ (R00342, EC 1.1.1.37). Catalysed by malate dehydrogenase: mdh (AWR26_02465).

## Reductive citrate cycle (Arnon-Buchanan cycle) (module M00173, partly present)
Step 1: Acetyl-CoA <=> Pyruvate. 2 Reduced ferredoxin + Acetyl-CoA + CO2 + 2 H+ <=> 2 Oxidized ferredoxin + Pyruvate + CoA (R01196, EC 1.2.7.1). Catalysed by pyruvate-ferredoxin/flavodoxin oxidoreductase: nifJ (AWR26_12085), nifJ (AWR26_13275). Alternatively: Pyruvate + CoA + Oxidized flavodoxin <=> Acetyl-CoA + CO2 + Reduced flavodoxin (R10866, EC 1.2.8.1). Catalysed by pyruvate-ferredoxin/flavodoxin oxidoreductase: nifJ.
Step 2: Pyruvate <=> Phosphoenolpyruvate. ATP + Pyruvate + H2O <=> AMP + Phosphoenolpyruvate + Orthophosphate (R00199, EC 2.7.9.2). Catalysed by pyruvate, water dikinase: ppsA (AWR26_14660).
Step 3: Phosphoenolpyruvate <=> Oxaloacetate. Reaction R00345 (ppc), as in step 1 of module M00168.
Step 4: Oxaloacetate <=> (S)-Malate. Reaction R00342 (mdh), as in step 2 of module M00168.
Step 5: (S)-Malate <=> Fumarate. (S)-Malate <=> Fumarate + H2O (R01082, EC 4.2.1.2). Catalysed by fumarate hydratase D: fumD (AWR26_14760); fumarate hydratase, class I: AWR26_10910, AWR26_13930; fumarate hydratase, class II: fumC (AWR26_13925).
Step 6: Fumarate <=> Succinate. Quinone + Succinate <=> Hydroquinone + Fumarate (R02164, EC 1.3.5.1). Catalysed by succinate dehydrogenase flavoprotein subunit: sdhA (AWR26_17590); succinate dehydrogenase iron-sulfur subunit: sdhB (AWR26_17585); succinate dehydrogenase cytochrome b subunit: sdhC (AWR26_17600); succinate dehydrogenase membrane anchor subunit: sdhD (AWR26_17595); succinate dehydrogenase flavoprotein subunit: frdA (AWR26_22975); succinate dehydrogenase iron-sulfur subunit: AWR26_22980; succinate dehydrogenase subunit C: frdC (AWR26_22985); succinate dehydrogenase subunit D: frdD (AWR26_22990). Alternatively: Succinate + NAD+ <=> Fumarate + NADH + H+ (R00402, EC 1.3.1.6). Catalysed by fumarate reductase (NADH): AWR26_10920.
Step 7: Succinate <=> Succinyl-CoA. ATP + Succinate + CoA <=> ADP + Orthophosphate + Succinyl-CoA (R00405, EC 6.2.1.5). Catalysed by succinyl-CoA synthetase alpha subunit: sucD (AWR26_17565); succinyl-CoA synthetase beta subunit: sucC (AWR26_17570).
Step 8: Succinyl-CoA <=> 2-Oxoglutarate. Reaction R01197. No gene is listed for this step.
Step 9: 2-Oxoglutarate <=> Isocitrate. Isocitrate + NADP+ <=> 2-Oxoglutarate + CO2 + NADPH + H+ (R00267, EC 1.1.1.42). Catalysed by isocitrate dehydrogenase: icd (AWR26_15235).
Step 10: Isocitrate <=> cis-Aconitate. Isocitrate <=> cis-Aconitate + H2O (R01900, EC 4.2.1.3). Catalysed by aconitate hydratase 2 / 2-methylisocitrate dehydratase: acnB (AWR26_12485), acnB (AWR26_20880); aconitate hydratase A / 2-methylisocitrate dehydratase: acnA (AWR26_11875).
Step 11: cis-Aconitate <=> Citrate. Citrate <=> cis-Aconitate + H2O (R01325, EC 4.2.1.3). Catalysed by aconitate hydratase 2 / 2-methylisocitrate dehydratase: acnB; aconitate hydratase A / 2-methylisocitrate dehydratase: acnA.
Step 12: Citrate <=> (3S)-Citryl-CoA. Reaction R01322. No gene is listed for this step.
Step 13: (3S)-Citryl-CoA <=> Oxaloacetate + Acetyl-CoA. Reaction R00354. No gene is listed for this step.

## Reductive pentose phosphate cycle (Calvin cycle) (module M00165, partly present)
Step 1: CO2 + D-Ribulose 1,5-bisphosphate <=> 3-Phospho-D-glycerate. Reaction R00024. No gene is listed for this step.
Step 2: 3-Phospho-D-glycerate <=> 3-Phospho-D-glyceroyl phosphate. ATP + 3-Phospho-D-glycerate <=> ADP + 3-Phospho-D-glyceroyl phosphate (R01512, EC 2.7.2.3). Catalysed by phosphoglycerate kinase: pgk (AWR26_04030).
Step 3: 3-Phospho-D-glyceroyl phosphate <=> D-Glyceraldehyde 3-phosphate. D-Glyceraldehyde 3-phosphate + Orthophosphate + NAD+ <=> 3-Phospho-D-glyceroyl phosphate + NADH + H+ (R01061, EC 1.2.1.12). Catalysed by glyceraldehyde 3-phosphate dehydrogenase (phosphorylating): gap (AWR26_11030), gap (AWR26_12205), gapA (AWR26_14960).
Step 4: D-Glyceraldehyde 3-phosphate <=> Glycerone phosphate (R01015, EC 5.3.1.1). Catalysed by triosephosphate isomerase (TIM): tpiA (AWR26_25680).
Step 5: D-Glyceraldehyde 3-phosphate + Glycerone phosphate <=> D-Fructose 1,6-bisphosphate. D-Fructose 1,6-bisphosphate <=> Glycerone phosphate + D-Glyceraldehyde 3-phosphate (R01068, EC 4.1.2.13). Catalysed by fructose-bisphosphate aldolase, class II: fbaA (AWR26_04035), AWR26_05500, AWR26_05505, AWR26_23350; fructose-bisphosphate aldolase, class I: fbaB (AWR26_08760).
Step 6: D-Fructose 1,6-bisphosphate <=> D-Fructose 6-phosphate. D-Fructose 1,6-bisphosphate + H2O <=> D-Fructose 6-phosphate + Orthophosphate (R00762, EC 3.1.3.11). Catalysed by fructose-1,6-bisphosphatase II: glpX (AWR26_25660); fructose-1,6-bisphosphatase I: fbp (AWR26_22615).
Step 7: D-Fructose 6-phosphate + D-Glyceraldehyde 3-phosphate <=> D-Erythrose 4-phosphate + D-Xylulose 5-phosphate. Reaction R01067 (tkt, AWR26_08020, AWR26_08025, AWR26_18380, AWR26_18385), as in step 8 of module M00004.
Step 8: D-Erythrose 4-phosphate + Glycerone phosphate <=> Sedoheptulose 1,7-bisphosphate. Sedoheptulose 1,7-bisphosphate <=> Glycerone phosphate + D-Erythrose 4-phosphate (R01829, EC 4.1.2.13). Catalysed by fructose-bisphosphate aldolase, class II: fbaA, AWR26_05500, AWR26_05505, AWR26_23350; fructose-bisphosphate aldolase, class I: fbaB.
Step 9: From the product of step 7: D-Erythrose 4-phosphate + D-Fructose 6-phosphate <=> Sedoheptulose 7-phosphate + D-Glyceraldehyde 3-phosphate. Reaction R08575 (tal), as in step 7 of module M00004.
Step 10: From the product of step 8: Sedoheptulose 1,7-bisphosphate <=> Sedoheptulose 7-phosphate. Reaction R01845. No gene is listed for this step.
Step 11: Sedoheptulose 7-phosphate + D-Glyceraldehyde 3-phosphate <=> D-Ribose 5-phosphate + D-Xylulose 5-phosphate. Reaction R01641 (tkt, AWR26_08020, AWR26_08025, AWR26_18380, AWR26_18385), as in step 6 of module M00004.
Step 12: D-Ribose 5-phosphate <=> D-Ribulose 5-phosphate. Reaction R01056 (rpiA, rpiB), as in step 5 of module M00004.
Step 13: From the product of step 11: D-Xylulose 5-phosphate <=> D-Ribulose 5-phosphate. Reaction R01529 (rpe), as in step 4 of module M00004.
Step 14: D-Ribulose 5-phosphate <=> D-Ribulose 1,5-bisphosphate. ATP + D-Ribulose 5-phosphate <=> ADP + D-Ribulose 1,5-bisphosphate (R01523, EC 2.7.1.19). Catalysed by phosphoribulokinase: AWR26_01900.

## Formaldehyde assimilation, serine pathway (module M00346, partly present)
Step 1: Glycine <=> L-Serine. 5,10-Methylenetetrahydrofolate + Glycine + H2O <=> Tetrahydrofolate + L-Serine (R00945, EC 2.1.2.1). Catalysed by glycine hydroxymethyltransferase: glyA (AWR26_06670).
Step 2: L-Serine <=> Hydroxypyruvate. Reaction R00588. No gene is listed for this step.
Step 3: Hydroxypyruvate <=> D-Glycerate. D-Glycerate + NAD+ <=> Hydroxypyruvate + NADH + H+ (R01388, EC 1.1.1.29, 1.1.1.81). Catalysed by glycerate dehydrogenase: AWR26_19710; glyoxylate/hydroxypyruvate/2-ketogluconate reductase: ghrB (AWR26_00830); glyoxylate/hydroxypyruvate reductase: ghrA (AWR26_15735).
Step 4: D-Glycerate <=> 2-Phospho-D-glycerate. D-Glycerate + ATP <=> 2-Phospho-D-glycerate + ADP (R08572, EC 2.7.1.165). Catalysed by glycerate 2-kinase: garK (AWR26_02900), AWR26_20360.
Step 5: 2-Phospho-D-glycerate <=> Phosphoenolpyruvate. 2-Phospho-D-glycerate <=> Phosphoenolpyruvate + H2O (R00658, EC 4.2.1.11). Catalysed by enolase 1/2/3: eno (AWR26_20330).
Step 6: Phosphoenolpyruvate <=> Oxaloacetate. Reaction R00345 (ppc), as in step 1 of module M00168.
Step 7: Oxaloacetate <=> (S)-Malate. Reaction R00342 (mdh), as in step 2 of module M00168.
Step 8: (S)-Malate <=> L-Malyl-CoA. Reaction R01256. No gene is listed for this step.
Step 9: L-Malyl-CoA <=> Glyoxylate. Reaction R00473. No gene is listed for this step.
Step 10: Glyoxylate <=> Glycine. Reaction R00588. No gene is listed for this step.

## Methylcitrate cycle (module M00982, partly present)
Step 1: Oxaloacetate + Propanoyl-CoA <=> 2-Methylcitrate. 2-Methylcitrate + CoA <=> Propanoyl-CoA + Oxaloacetate + H2O (R00931, EC 2.3.3.5). Catalysed by 2-methylcitrate synthase: AWR26_19985.
Step 2: 2-Methylcitrate <=> 2-Methyl-trans-aconitate. Reaction R11263. No gene is listed for this step.
Step 3: 2-Methyl-trans-aconitate <=> (Z)-But-2-ene-1,2,3-tricarboxylate. Reaction R11264. No gene is listed for this step.
Step 4: (Z)-But-2-ene-1,2,3-tricarboxylate <=> (2S,3R)-3-Hydroxybutane-1,2,3-tricarboxylate. (2S,3R)-3-Hydroxybutane-1,2,3-tricarboxylate <=> (Z)-But-2-ene-1,2,3-tricarboxylate + H2O (R04425, EC 4.2.1.99). Catalysed by aconitate hydratase 2 / 2-methylisocitrate dehydratase: acnB; aconitate hydratase A / 2-methylisocitrate dehydratase: acnA.
Step 5: (2S,3R)-3-Hydroxybutane-1,2,3-tricarboxylate <=> Succinate. (2S,3R)-3-Hydroxybutane-1,2,3-tricarboxylate <=> Pyruvate + Succinate (R00409, EC 4.1.3.30). Catalysed by isocitrate/methylisocitrate lyase: aceA (AWR26_23875).
Step 6: Succinate <=> Fumarate. Reaction R02164 (sdhA, sdhB, sdhC, sdhD, frdA, AWR26_22980, frdC, frdD), as in step 6 of module M00173.
Step 7: Fumarate <=> (S)-Malate. Reaction R01082 (fumD, AWR26_10910, AWR26_13930, fumC), as in step 5 of module M00173.
Step 8: (S)-Malate <=> Oxaloacetate. Reaction R00342 (mdh), as in step 2 of module M00168. Alternatively: (S)-Malate + Quinone <=> Oxaloacetate + Hydroquinone (R00361, EC 1.1.5.4). Catalysed by malate dehydrogenase (quinone): mqo (AWR26_08305), mqo (AWR26_10945).

## Ascorbate degradation, ascorbate => D-xylulose-5P (module M00550, partly present)
Step 1: Ascorbate <=> L-Ascorbate 6-phosphate. Protein N(pi)-phospho-L-histidine + Ascorbate <=> Protein histidine + L-Ascorbate 6-phosphate (R07671, EC 2.7.1.194). Catalysed by ascorbate PTS system EIIA or EIIAB component: AWR26_08005; ascorbate PTS system EIIB component: AWR26_08010; ascorbate PTS system EIIC component: AWR26_08015.
Step 2: L-Ascorbate 6-phosphate <=> 3-Dehydro-L-gulonate 6-phosphate. Reaction R07677. No gene is listed for this step.
Step 3: 3-Dehydro-L-gulonate 6-phosphate <=> L-Xylulose 5-phosphate. 3-Dehydro-L-gulonate 6-phosphate + H+ <=> L-Xylulose 5-phosphate + CO2 (R07125, EC 4.1.1.85). Catalysed by 3-dehydro-L-gulonate-6-phosphate decarboxylase: ulaD (AWR26_18105).
Step 4: L-Xylulose 5-phosphate <=> L-Ribulose 5-phosphate. L-Ribulose 5-phosphate <=> L-Xylulose 5-phosphate (R03244, EC 5.1.3.22). Catalysed by L-ribulose-5-phosphate 3-epimerase: AWR26_18100.
Step 5: L-Ribulose 5-phosphate <=> D-Xylulose 5-phosphate (R05850, EC 5.1.3.4). Catalysed by L-ribulose-5-phosphate 4-epimerase: araD (AWR26_18095), araD (AWR26_21160).

## Lysine degradation, bacteria, L-lysine => succinate (module M00956, partly present)
Step 1: L-Lysine <=> Cadaverine. L-Lysine <=> Cadaverine + CO2 (R00462, EC 4.1.1.18). Catalysed by lysine decarboxylase: AWR26_20590.
Step 2: Cadaverine <=> 5-Aminopentanal. Cadaverine + 2-Oxoglutarate <=> 5-Aminopentanal + L-Glutamate (R12214, EC 2.6.1.82). Catalysed by putrescine aminotransferase: ygjG (AWR26_03090).
Step 3: 5-Aminopentanal <=> 5-Aminopentanoate. 5-Aminopentanal + NAD+ + H2O <=> 5-Aminopentanoate + NADH + H+ (R12215, EC 1.2.1.19). Catalysed by aminobutyraldehyde dehydrogenase: patD (AWR26_12560).
Step 4: 5-Aminopentanoate <=> 5-Oxopentanoate. Reaction R02274. No gene is listed for this step.
Step 5: 5-Oxopentanoate <=> Glutarate. 5-Oxopentanoate + NAD+ + H2O <=> Glutarate + NADH + H+ (R02401, EC 1.2.1.20). Catalysed by succinate-semialdehyde dehydrogenase / glutarate-semialdehyde dehydrogenase: AWR26_02440, AWR26_15320, AWR26_21665.
Step 6: Glutarate + 2-Oxoglutarate <=> (S)-2-Hydroxyglutarate + Succinate. Reaction R12216. No gene is listed for this step.
Step 7: (S)-2-Hydroxyglutarate <=> 2-Oxoglutarate. Reaction R12217. No gene is listed for this step.

## Ectoine biosynthesis, aspartate => ectoine (module M00033, partly present)
Step 1: L-Aspartate <=> 4-Phospho-L-aspartate. ATP + L-Aspartate <=> ADP + 4-Phospho-L-aspartate (R00480, EC 2.7.2.4). Catalysed by aspartate kinase: lysC (AWR26_13145), lysC (AWR26_23810); bifunctional aspartokinase / homoserine dehydrogenase 1: thrA (AWR26_21385); bifunctional aspartokinase / homoserine dehydrogenase 2: AWR26_25590.
Step 2: 4-Phospho-L-aspartate <=> L-Aspartate 4-semialdehyde. L-Aspartate 4-semialdehyde + Orthophosphate + NADP+ <=> 4-Phospho-L-aspartate + NADPH + H+ (R02291, EC 1.2.1.11). Catalysed by aspartate-semialdehyde dehydrogenase: asd (AWR26_01630).
Step 3: L-Aspartate 4-semialdehyde <=> L-2,4-Diaminobutanoate. L-Glutamate + L-Aspartate 4-semialdehyde <=> 2-Oxoglutarate + L-2,4-Diaminobutanoate (R06977, EC 2.6.1.76). Catalysed by diaminobutyrate-2-oxoglutarate transaminase: AWR26_13140.
Step 4: L-2,4-Diaminobutanoate <=> N(gamma)-Acetyldiaminobutyrate. Reaction R06978. No gene is listed for this step.
Step 5: N(gamma)-Acetyldiaminobutyrate <=> Ectoine. Reaction R06979. No gene is listed for this step.

## Formaldehyde assimilation, ribulose monophosphate pathway (module M00345, partly present)
Step 1: D-Ribulose 5-phosphate + Formaldehyde <=> D-arabino-Hex-3-ulose 6-phosphate. Reaction R05338. No gene is listed for this step.
Step 2: D-arabino-Hex-3-ulose 6-phosphate <=> D-Fructose 6-phosphate (R05339, EC 5.3.1.27). Catalysed by 6-phospho-3-hexuloisomerase: AWR26_05120.
Step 3: D-Fructose 6-phosphate <=> D-Fructose 1,6-bisphosphate. ATP + D-Fructose 6-phosphate <=> ADP + D-Fructose 1,6-bisphosphate (R00756, EC 2.7.1.11). Catalysed by 6-phosphofructokinase 1: pfkA (AWR26_25700); 6-phosphofructokinase 2: pfkB (AWR26_14780).
Step 4: D-Fructose 1,6-bisphosphate <=> D-Glyceraldehyde 3-phosphate. Reaction R01068 (fbaA, AWR26_05500, AWR26_05505, AWR26_23350, fbaB), as in step 5 of module M00165.

## Further reactions
* Acetyl-CoA <=> Malonyl-CoA. ATP + Acetyl-CoA + HCO3- <=> ADP + Orthophosphate + Malonyl-CoA (R00742, EC 6.4.1.2). Catalysed by acetyl-CoA carboxylase, biotin carboxylase subunit: accC (AWR26_02355), AWR26_09500; acetyl-CoA carboxylase carboxyl transferase subunit alpha: accA (AWR26_20595); acetyl-CoA carboxylase carboxyl transferase subunit beta: accD (AWR26_07915); acetyl-CoA carboxylase biotin carboxyl carrier protein: accB (AWR26_02360), AWR26_09505.
* 3-Hydroxypropionyl-CoA <=> Propenoyl-CoA. 3-Hydroxypropionyl-CoA <=> Propenoyl-CoA + H2O (R03045, EC 4.2.1.17). Catalysed by 3-hydroxyacyl-CoA dehydrogenase / enoyl-CoA hydratase / 3-hydroxybutyryl-CoA epimerase: fadJ (AWR26_07825); 3-hydroxyacyl-CoA dehydrogenase / enoyl-CoA hydratase / 3-hydroxybutyryl-CoA epimerase / enoyl-CoA isomerase: fadB (AWR26_23955).
* Propenoyl-CoA <=> Propanoyl-CoA. Propanoyl-CoA + NADP+ <=> Propenoyl-CoA + NADPH + H+ (R00919, EC 1.3.1.-). Catalysed by acrylyl-CoA reductase (NADPH): AWR26_09455.
* (R)-Methylmalonyl-CoA <=> Succinyl-CoA (R00833, EC 5.4.99.2). Catalysed by methylmalonyl-CoA mutase: scpA (AWR26_18750).
* Crotonoyl-CoA <=> (S)-3-Hydroxybutanoyl-CoA. (S)-3-Hydroxybutanoyl-CoA <=> Crotonoyl-CoA + H2O (R03026, EC 4.2.1.17). Catalysed by 3-hydroxyacyl-CoA dehydrogenase / enoyl-CoA hydratase / 3-hydroxybutyryl-CoA epimerase: fadJ; 3-hydroxyacyl-CoA dehydrogenase / enoyl-CoA hydratase / 3-hydroxybutyryl-CoA epimerase / enoyl-CoA isomerase: fadB.
* (S)-3-Hydroxybutanoyl-CoA <=> Acetoacetyl-CoA. (S)-3-Hydroxybutanoyl-CoA + NAD+ <=> Acetoacetyl-CoA + NADH + H+ (R01975, EC 1.1.1.35). Catalysed by 3-hydroxyacyl-CoA dehydrogenase / enoyl-CoA hydratase / 3-hydroxybutyryl-CoA epimerase: fadJ; 3-hydroxyacyl-CoA dehydrogenase / enoyl-CoA hydratase / 3-hydroxybutyryl-CoA epimerase / enoyl-CoA isomerase: fadB.
* Acetoacetyl-CoA <=> Acetyl-CoA. 2 Acetyl-CoA <=> CoA + Acetoacetyl-CoA (R00238, EC 2.3.1.16, 2.3.1.9). Catalysed by acetyl-CoA C-acetyltransferase: AWR26_00190, AWR26_04460, AWR26_16545; acetyl-CoA acyltransferase: fadI (AWR26_07820), fadA (AWR26_23960).
* 2-Hydroxymuconate <=> gamma-Oxalocrotonate (R03966, EC 5.3.2.6). Catalysed by 4-oxalocrotonate tautomerase: pptA (AWR26_12690).
* Acetaldehyde <=> Acetyl-CoA. Acetaldehyde + CoA + NAD+ <=> Acetyl-CoA + NADH + H+ (R00228, EC 1.2.1.10). Catalysed by acetaldehyde dehydrogenase / alcohol dehydrogenase: adhE (AWR26_11705).
* 2-Hydroxy-5-methyl-cis,cis-muconate <=> 2-Oxo-5-methyl-cis-muconate (R05389, EC 5.3.2.6). Catalysed by 4-oxalocrotonate tautomerase: pptA.
* Acetoacetyl-CoA <=> (R)-3-Hydroxybutanoyl-CoA. (R)-3-Hydroxybutanoyl-CoA + NADP+ <=> Acetoacetyl-CoA + NADPH + H+ (R01977, EC 1.1.1.36). Catalysed by acetoacetyl-CoA reductase: phbB (AWR26_00195).
* (R)-3-Hydroxybutanoyl-CoA <=> Crotonoyl-CoA. (R)-3-Hydroxybutanoyl-CoA <=> Crotonoyl-CoA + H2O (R03027, EC 4.2.1.55). Catalysed by 3-hydroxybutyryl-CoA dehydratase: AWR26_00185.
* Oxaloacetate + Acetyl-CoA <=> Citrate. Citrate + CoA <=> Acetyl-CoA + H2O + Oxaloacetate (R00351, EC 2.3.3.1, 2.3.3.5). Catalysed by citrate synthase: AWR26_17605; 2-methylcitrate synthase: AWR26_19985.
* Isocitrate <=> Oxalosuccinate. Isocitrate + NADP+ <=> Oxalosuccinate + NADPH + H+ (R01899, EC 1.1.1.42). Catalysed by isocitrate dehydrogenase: icd.
* Oxalosuccinate <=> 2-Oxoglutarate. Oxalosuccinate <=> 2-Oxoglutarate + CO2 (R00268, EC 1.1.1.42). Catalysed by isocitrate dehydrogenase: icd.
* 2-Oxoglutarate <=> L-Glutamate. L-Glutamate + NADP+ + H2O <=> 2-Oxoglutarate + Ammonia + NADPH + H+ (R00248, EC 1.4.1.13, 1.4.1.4). Catalysed by glutamate dehydrogenase (NADP+): gdhA (AWR26_14910); glutamate synthase (NADPH) large chain: gltB (AWR26_02515); glutamate synthase (NADPH) small chain: AWR26_02510.
* L-Lysine <=> D-Lysine (R00460, EC 5.1.1.10). Catalysed by amino-acid racemase: AWR26_04525.
* 2-Oxoadipate <=> (R)-2-Hydroxyglutarate. 2-Oxoadipate + Oxygen <=> (R)-2-Hydroxyglutarate + CO2 (R13011, EC 1.13.11.93). Catalysed by 2-oxoadipate dioxygenase/decarboxylase: AWR26_12260.
* (R)-2-Hydroxyglutarate <=> 2-Oxoglutarate (R13036, EC 1.1.-.-). Catalysed by (R)-2-hydroxyglutarate dehydrogenase: AWR26_14295.
* 5-Carboxy-2-pentenoyl-CoA <=> (3S)-3-Hydroxyadipyl-CoA. 5-Carboxy-2-pentenoyl-CoA + H2O <=> (3S)-3-Hydroxyadipyl-CoA (R06942, EC 4.2.1.17). Catalysed by 3-hydroxyacyl-CoA dehydrogenase / enoyl-CoA hydratase / 3-hydroxybutyryl-CoA epimerase: fadJ; 3-hydroxyacyl-CoA dehydrogenase / enoyl-CoA hydratase / 3-hydroxybutyryl-CoA epimerase / enoyl-CoA isomerase: fadB.
* (3S)-3-Hydroxyadipyl-CoA <=> 3-Oxoadipyl-CoA. (3S)-3-Hydroxyadipyl-CoA + NAD+ <=> 3-Oxoadipyl-CoA + NADH + H+ (R06941, EC 1.1.1.157, 1.1.1.35). Catalysed by 3-hydroxybutyryl-CoA dehydrogenase: AWR26_03330; 3-hydroxyacyl-CoA dehydrogenase / enoyl-CoA hydratase / 3-hydroxybutyryl-CoA epimerase: fadJ; 3-hydroxyacyl-CoA dehydrogenase / enoyl-CoA hydratase / 3-hydroxybutyryl-CoA epimerase / enoyl-CoA isomerase: fadB.
* 3-Oxoadipyl-CoA <=> Succinyl-CoA. Succinyl-CoA + Acetyl-CoA <=> CoA + 3-Oxoadipyl-CoA (R00829, EC 2.3.1.16). Catalysed by acetyl-CoA acyltransferase: fadI, fadA.
* Acetate <=> Acetyl-CoA. ATP + Acetate + CoA <=> AMP + Diphosphate + Acetyl-CoA (R00235, EC 6.2.1.1). Catalysed by acetyl-CoA synthetase: acs (AWR26_23390).
* CO2 <=> Formate. CO2 + Hydrogen <=> Formate (R12754, EC 1.17.98.5). Catalysed by formate dehydrogenase (hydrogenase) / hydrogen-dependent carbon dioxide reductase: fdhF (AWR26_05415), fdhF (AWR26_23370).
* 10-Formyltetrahydrofolate <=> 5,10-Methenyltetrahydrofolate. 5,10-Methenyltetrahydrofolate + H2O <=> 10-Formyltetrahydrofolate + H+ (R01655, EC 3.5.4.9). Catalysed by methylenetetrahydrofolate dehydrogenase (NADP+) / methenyltetrahydrofolate cyclohydrolase: folD (AWR26_18830).
* 5,10-Methenyltetrahydrofolate <=> 5,10-Methylenetetrahydrofolate. 5,10-Methylenetetrahydrofolate + NADP+ <=> 5,10-Methenyltetrahydrofolate + NADPH (R01220, EC 1.5.1.5). Catalysed by methylenetetrahydrofolate dehydrogenase (NADP+) / methenyltetrahydrofolate cyclohydrolase: folD.
* 5,10-Methylenetetrahydrofolate <=> 5-Methyltetrahydrofolate. 5-Methyltetrahydrofolate + NAD+ <=> 5,10-Methylenetetrahydrofolate + NADH + H+ (R07168, EC 1.5.1.54). Catalysed by methylenetetrahydrofolate reductase (NADH): metF (AWR26_25585).
* (2R)-O-Phospho-3-sulfolactate <=> (2R)-3-Sulfolactate. (2R)-O-Phospho-3-sulfolactate + H2O <=> (2R)-3-Sulfolactate + Orthophosphate (R05789, EC 3.1.3.71). Catalysed by 2-phosphosulfolactate phosphatase: AWR26_16780.
* (2R)-3-Sulfolactate <=> 3-Sulfopyruvate. (2R)-3-Sulfolactate + NAD+ <=> 3-Sulfopyruvate + NADH + H+ (R07136, EC 1.1.1.37). Catalysed by malate dehydrogenase: mdh.
* 6-Phospho-D-gluconate <=> 2-Dehydro-3-deoxy-6-phospho-D-gluconate. 6-Phospho-D-gluconate <=> 2-Dehydro-3-deoxy-6-phospho-D-gluconate + H2O (R02036, EC 4.2.1.12). Catalysed by phosphogluconate dehydratase: edd (AWR26_10365).
* Oxaloacetate <=> Phosphoenolpyruvate. ATP + Oxaloacetate <=> ADP + Phosphoenolpyruvate + CO2 (R00341, EC 4.1.1.49). Catalysed by phosphoenolpyruvate carboxykinase (ATP): pckA (AWR26_01750).
* (S)-Malate <=> Pyruvate + CO2. (S)-Malate + NADP+ <=> Pyruvate + CO2 + NADPH + H+ (R00216, EC 1.1.1.40). Catalysed by malate dehydrogenase (oxaloacetate-decarboxylating)(NADP+): maeB (AWR26_07120).
* Nitrite <=> Ammonia. Ammonia + 3 NADP+ + 2 H2O <=> Nitrite + 3 NADPH + 3 H+ (R00789, EC 1.7.1.4). Catalysed by nitrite reductase [NAD(P)H]: nirD.
* Acetaldehyde <=> Acetate. Acetaldehyde + NAD+ + H2O <=> Acetate + NADH + H+ (R00710, EC 1.2.1.3). Catalysed by aldehyde dehydrogenase (NAD+): AWR26_13385.
* Acetaldehyde <=> Acetate. Acetaldehyde + NADP+ + H2O <=> Acetate + NADPH + H+ (R00711, EC 1.2.1.-). Catalysed by aldehyde dehydrogenase: AWR26_11010.
* Acetylene <=> Ethylene. Acetylene + Reduced ferredoxin + 2 H+ + ATP + H2O <=> Ethylene + Oxidized ferredoxin + ADP + Orthophosphate (R05496, EC 1.18.6.1). Catalysed by nitrogenase delta subunit: anfG (AWR26_10970); nitrogenase molybdenum-iron protein alpha chain: anfD (AWR26_10965), nifD (AWR26_13285); nitrogenase iron protein NifH: AWR26_10960, nifH (AWR26_13280); nitrogenase molybdenum-iron protein beta chain: anfK (AWR26_10975), nifK (AWR26_13290).
* Glycolaldehyde <=> Glycolate. Glycolaldehyde + NAD+ + H2O <=> Glycolate + NADH + H+ (R01333, EC 1.2.1.21). Catalysed by lactaldehyde dehydrogenase / glycolaldehyde dehydrogenase: aldA (AWR26_12195).
* Glycolate <=> Glyoxylate. Glycolate + NADP+ <=> Glyoxylate + NADPH + H+ (R00465, EC 1.1.1.79). Catalysed by glyoxylate/hydroxypyruvate/2-ketogluconate reductase: ghrB; glyoxylate/hydroxypyruvate reductase: ghrA.
* Glycolate <=> Glyoxylate. Glycolate + NAD+ <=> Glyoxylate + NADH + H+ (R00717, EC 1.1.1.29). Catalysed by glycerate dehydrogenase: AWR26_19710.
* (S)-Malate <=> Glyoxylate. (S)-Malate + CoA <=> Acetyl-CoA + H2O + Glyoxylate (R00472, EC 2.3.3.9). Catalysed by malate synthase: aceB (AWR26_23880).
* Pyruvate <=> Phosphoenolpyruvate. ATP + Pyruvate <=> ADP + Phosphoenolpyruvate (R00200, EC 2.7.1.40). Catalysed by pyruvate kinase: pyk (AWR26_10350), pykF (AWR26_14220).
* Pyruvate <=> Acetyl-CoA. Pyruvate + CoA + NAD+ <=> Acetyl-CoA + CO2 + NADH + H+ (R00209, EC 1.2.1.104). Catalysed by pyruvate dehydrogenase E1 component: aceE (AWR26_20905); dihydrolipoyl dehydrogenase: lpdA (AWR26_20895); pyruvate dehydrogenase E2 component (dihydrolipoyllysine-residue acetyltransferase): aceF (AWR26_20900).
* Pyruvate <=> Acetyl-CoA. Acetyl-CoA + Formate <=> CoA + Pyruvate (R00212, EC 2.3.1.54). Catalysed by formate C-acetyltransferase: pflB (AWR26_16465).
* Pyruvate + Succinate semialdehyde <=> 2,4-Dihydroxyhept-2-enedioate. Succinate semialdehyde + Pyruvate <=> 2,4-Dihydroxyhept-2-enedioate (R01647, EC 4.1.2.52). Catalysed by 4-hydroxy-2-oxoheptanedioate aldolase: AWR26_22120.
* Succinate semialdehyde <=> Succinate. Succinate semialdehyde + NAD+ + H2O <=> Succinate + NADH + H+ (R00713, EC 1.2.1.16, 1.2.1.24). Catalysed by succinate-semialdehyde dehydrogenase / glutarate-semialdehyde dehydrogenase: AWR26_02440, AWR26_15320, AWR26_21665; succinate-semialdehyde dehydrogenase: sad (AWR26_13450).
* Succinate semialdehyde <=> Succinate. Succinate semialdehyde + NADP+ + H2O <=> Succinate + NADPH + H+ (R00714, EC 1.2.1.16, 1.2.1.79). Catalysed by succinate-semialdehyde dehydrogenase / glutarate-semialdehyde dehydrogenase: AWR26_02440, AWR26_15320, AWR26_21665; succinate-semialdehyde dehydrogenase: sad.
* (S)-3-Hydroxybutanoyl-CoA <=> Acetoacetyl-CoA. (S)-3-Hydroxybutanoyl-CoA + NADP+ <=> Acetoacetyl-CoA + NADPH + H+ (R01976, EC 1.1.1.157). Catalysed by 3-hydroxybutyryl-CoA dehydrogenase: AWR26_03330.
* L-Glutamate <=> L-Glutamine. 2 L-Glutamate + NADP+ <=> L-Glutamine + 2-Oxoglutarate + NADPH + H+ (R00114, EC 1.4.1.13). Catalysed by glutamate synthase (NADPH) large chain: gltB; glutamate synthase (NADPH) small chain: AWR26_02510.
* 2-Oxoglutarate <=> Succinyl-CoA. 2-Oxoglutarate + CoA + NAD+ <=> Succinyl-CoA + CO2 + NADH + H+ (R08549, EC 1.2.1.105). Catalysed by 2-oxoglutarate dehydrogenase E1 component: sucA (AWR26_17580); dihydrolipoyl dehydrogenase: lpdA; 2-oxoglutarate dehydrogenase E2 component (dihydrolipoamide succinyltransferase): odhB (AWR26_17575).
* 4-Aminobutanoate <=> Succinate semialdehyde. 4-Aminobutanoate + 2-Oxoglutarate <=> Succinate semialdehyde + L-Glutamate (R01648, EC 2.6.1.19). Catalysed by 4-aminobutyrate aminotransferase: AWR26_01510.
